One subsystem of bin18_SPAdes_re-assembly_contigs.fa_assembly.RAST.mdl (vicru93/Community-scale-metabolic-modelling-in-AD), a genome-scale metabolic model of an organism or community that the file does not name: 5 reactions.
The model file names no subsystems; reactions are grouped by the subsystem or pathway that their identifiers have in BiGG, VMH, KEGG or MetaCyc, so a group may be only a fragment of its pathway.

reaction | equation | compartment | EC | gene rule | PMID
2-octaprenyl-6-methoxyphenol hydroxylase (anaerobic) | 2-Octaprenyl-6-methoxyphenol + 3 H2O + 2 ATP + NAD => 2-Octaprenyl-6-methoxy-1,4-benzoquinol + NADH + 2 ADP + 2 Phosphate + 3 H+ | cytosol | - | - | -
protoporphyrinogen oxidase (anaerobic) | ProtoporphyrinogenIX + 3 Fumarate => Protoporphyrin + 3 Succinate | cytosol | 1.3.3.4 | - | -
S-adenosylmethione:2-demethylmenaquinone methyltransferase | S-Adenosyl-L-methionine + 2-Demethylmenaquinone 8 => S-Adenosyl-homocysteine + H+ + Menaquinone 8 | cytosol | - | - | -
2-Octaprenyl-3-methyl-6-methoxy-1,4-benzoquinol hydroxylase (anaerobic) | 2-Octaprenyl3-methyl-6-methoxy- 1,4-benzoquinol + 3 H2O + 2 ATP + NAD => NADH + 2 ADP + 2 Phosphate + 3 H+ + 2-Octaprenyl-3-methyl-5-hydroxy-6-methoxy-1,4-benzoquinol | cytosol | - | - | -
2-Octaprenylphenol hydroxylase (anaerobic) | 3 H2O + 2 ATP + NAD + 2-Octaprenylphenol => NADH + 2 ADP + 2 Phosphate + 3 H+ + 2-Octaprenyl-6-hydroxyphenol | cytosol | - | - | -

Subsystem: Cofactor and Prosthetic Group Biosynthesis